Pathway: Aminoacyl-tRNA biosynthesis - Dehalococcoides mccartyi CG4
KEGG pathway dmy00970
Organism: Dehalococcoides mccartyi CG4 (Prokaryotes > Bacteria > Chloroflexota > Dehalococcoides)
The steps and any description are KEGG's general ones. This genome's genes are matched to them by orthology.
Class: Genetic Information Processing > Translation

Reactions
  L-Tyrosine => L-Tyrosyl-tRNA(Tyr). ATP + L-Tyrosine + tRNA(Tyr) <=> AMP + Diphosphate + L-Tyrosyl-tRNA(Tyr) (R02918, EC 6.1.1.1). Catalysed by tyrosyl-tRNA synthetase: X793_02675.
  L-Alanine => L-Alanyl-tRNA. ATP + L-Alanine + tRNA(Ala) <=> AMP + Diphosphate + L-Alanyl-tRNA (R03038, EC 6.1.1.7). Catalysed by alanyl-tRNA synthetase: X793_00250.
  L-Arginine => L-Arginyl-tRNA(Arg). ATP + L-Arginine + tRNA(Arg) <=> AMP + Diphosphate + L-Arginyl-tRNA(Arg) (R03646, EC 6.1.1.19). Catalysed by arginyl-tRNA synthetase: argS (X793_05805).
  L-Asparaginyl-tRNA(Asn) => L-Aspartyl-tRNA(Asn). L-Asparaginyl-tRNA(Asn) + L-Glutamate + Orthophosphate + ADP <=> L-Aspartyl-tRNA(Asn) + L-Glutamine + ATP + H2O (R04212, EC 6.3.5.6). Catalysed by aspartyl-tRNA(Asn)/glutamyl-tRNA(Gln) amidotransferase subunit A: X793_06105; aspartyl-tRNA(Asn)/glutamyl-tRNA(Gln) amidotransferase subunit B: X793_07175; aspartyl-tRNA(Asn)/glutamyl-tRNA(Gln) amidotransferase subunit C: X793_06100.
  L-Cysteine => L-Cysteinyl-tRNA(Cys). ATP + L-Cysteine + tRNA(Cys) <=> AMP + Diphosphate + L-Cysteinyl-tRNA(Cys) (R03650, EC 6.1.1.16). Catalysed by cysteinyl-tRNA synthetase: X793_00300.
  Glutaminyl-tRNA => L-Glutamyl-tRNA(Gln). Glutaminyl-tRNA + L-Glutamate + Orthophosphate + ADP <=> L-Glutamyl-tRNA(Gln) + L-Glutamine + ATP + H2O (R03905, EC 6.3.5.7). Catalysed by aspartyl-tRNA(Asn)/glutamyl-tRNA(Gln) amidotransferase subunit A: X793_06105; aspartyl-tRNA(Asn)/glutamyl-tRNA(Gln) amidotransferase subunit B: X793_07175; aspartyl-tRNA(Asn)/glutamyl-tRNA(Gln) amidotransferase subunit C: X793_06100.
  Glycine => Glycyl-tRNA(Gly). ATP + Glycine + tRNA(Gly) <=> AMP + Diphosphate + Glycyl-tRNA(Gly) (R03654, EC 6.1.1.14). Catalysed by glycyl-tRNA synthetase: X793_03410.
  L-Histidine => L-Histidyl-tRNA(His). ATP + L-Histidine + tRNA(His) <=> AMP + Diphosphate + L-Histidyl-tRNA(His) (R03655, EC 6.1.1.21). Catalysed by histidyl-tRNA synthetase: X793_00035, X793_04110.
  L-Isoleucine => L-Isoleucyl-tRNA(Ile). ATP + L-Isoleucine + tRNA(Ile) <=> AMP + Diphosphate + L-Isoleucyl-tRNA(Ile) (R03656, EC 6.1.1.5). Catalysed by isoleucyl-tRNA synthetase: X793_04915.
  L-Leucine => L-Leucyl-tRNA. ATP + L-Leucine + tRNA(Leu) <=> AMP + Diphosphate + L-Leucyl-tRNA (R03657, EC 6.1.1.4). Catalysed by leucyl-tRNA synthetase: X793_00900.
  L-Lysine => L-Lysyl-tRNA. ATP + L-Lysine + tRNA(Lys) <=> AMP + Diphosphate + L-Lysyl-tRNA (R03658, EC 6.1.1.6). Catalysed by lysyl-tRNA synthetase, class II: X793_02560.
  L-Methionine => L-Methionyl-tRNA. ATP + L-Methionine + tRNA(Met) <=> AMP + Diphosphate + L-Methionyl-tRNA (R03659, EC 6.1.1.10). Catalysed by methionyl-tRNA synthetase: X793_01620.
  L-Methionyl-tRNA + 10-Formyltetrahydrofolate <=> Tetrahydrofolate + N-Formylmethionyl-tRNA (R03940, EC 2.1.2.9). Catalysed by methionyl-tRNA formyltransferase: X793_07585.
  L-Phenylalanine => L-Phenylalanyl-tRNA(Phe). ATP + L-Phenylalanine + tRNA(Phe) <=> AMP + Diphosphate + L-Phenylalanyl-tRNA(Phe) (R03660, EC 6.1.1.20). Catalysed by phenylalanyl-tRNA synthetase alpha chain: pheS (X793_01510); phenylalanyl-tRNA synthetase beta chain: X793_01515.
  L-Proline => L-Prolyl-tRNA(Pro). ATP + L-Proline + tRNA(Pro) <=> AMP + Diphosphate + L-Prolyl-tRNA(Pro) (R03661, EC 6.1.1.15). Catalysed by prolyl-tRNA synthetase: X793_01525.
  L-Serine => L-Seryl-tRNA(Ser). ATP + L-Serine + tRNA(Ser) <=> AMP + Diphosphate + L-Seryl-tRNA(Ser) (R03662, EC 6.1.1.11). Catalysed by seryl-tRNA synthetase: X793_02555.
  L-Threonine => L-Threonyl-tRNA(Thr). ATP + L-Threonine + tRNA(Thr) <=> AMP + Diphosphate + L-Threonyl-tRNA(Thr) (R03663, EC 6.1.1.3). Catalysed by threonyl-tRNA synthetase: X793_03235.
  L-Tryptophan => L-Tryptophanyl-tRNA(Trp). ATP + L-Tryptophan + tRNA(Trp) <=> AMP + Diphosphate + L-Tryptophanyl-tRNA(Trp) (R03664, EC 6.1.1.2). Catalysed by tryptophanyl-tRNA synthetase: X793_06145.
  L-Valine => L-Valyl-tRNA(Val). ATP + L-Valine + tRNA(Val) <=> AMP + Diphosphate + L-Valyl-tRNA(Val) (R03665, EC 6.1.1.9). Catalysed by valyl-tRNA synthetase: valS (X793_01830).
  L-Aspartate => L-Aspartyl-tRNA(Asp). tRNA(Asp) + L-Aspartate + ATP <=> L-Aspartyl-tRNA(Asp) + Diphosphate + AMP (R05577, EC 6.1.1.12). Catalysed by aspartyl-tRNA synthetase: aspS (X793_03015).
  L-Glutamate => L-Glutamyl-tRNA(Glu). tRNA(Glu) + L-Glutamate + ATP <=> L-Glutamyl-tRNA(Glu) + Diphosphate + AMP (R05578, EC 6.1.1.17). Catalysed by glutamyl-tRNA synthetase: X793_06250.
  L-Serine => L-Seryl-tRNA(Sec). ATP + L-Serine + tRNA(Sec) <=> AMP + Diphosphate + L-Seryl-tRNA(Sec) (R08218, EC 6.1.1.11). Catalysed by seryl-tRNA synthetase: X793_02555.

Other genes on the map
  X793_00310: tRNA-Ala [K14218]
  X793_01310: tRNA-Ala [K14218]
  X793_07180: tRNA-Ala [K14218]
  X793_03090: tRNA-Arg [K14219]
  X793_03210: tRNA-Arg [K14219]
  X793_04515: tRNA-Arg [K14219]
  X793_06750: tRNA-Arg [K14219]
  X793_07280: tRNA-Arg [K14219]
  X793_03930: tRNA-Asn [K14220]
  X793_04960: tRNA-Asp [K14221]
  X793_06620: tRNA-Cys [K14222]
  X793_03515: tRNA-Gln [K14223]
  X793_04840: tRNA-Gln [K14223]
  X793_04835: tRNA-Glu [K14224]
  X793_07495: tRNA-Glu [K14224]
  X793_03140: tRNA-Gly [K14225]
  X793_04145: tRNA-Gly [K14225]
  X793_06615: tRNA-Gly [K14225]
  X793_04520: tRNA-His [K14226]
  X793_04820: tRNA-Ile [K14227]
  X793_03255: tRNA-Leu [K14228]
  X793_03505: tRNA-Leu [K14228]
  X793_06610: tRNA-Leu [K14228]
  X793_06630: tRNA-Leu [K14228]
  X793_06745: tRNA-Leu [K14228]
  X793_03970: tRNA-Lys [K14229]
  X793_04255: tRNA-Lys [K14229]
  X793_01795: tRNA-Met [K14230]
  X793_03150: tRNA-Met [K14230]
  X793_06010: tRNA-Met [K14230]
  X793_03500: tRNA-Phe [K14231]
  X793_03130: tRNA-Pro [K14232]
  X793_03280: tRNA-Pro [K14232]
  X793_07555: tRNA-Pro [K14232]
  X793_02540: tRNA-Ser [K14233]
  X793_03070: tRNA-Ser [K14233]
  X793_03075: tRNA-Ser [K14233]
  X793_06360: tRNA-Ser [K14233]
  X793_01595: tRNA-Thr [K14234]
  X793_04720: tRNA-Thr [K14234]
  X793_04730: tRNA-Thr [K14234]
  X793_06605: tRNA-Trp [K14235]
  X793_04725: tRNA-Tyr [K14236]
  X793_00795: tRNA-Val [K14237]
  X793_05345: tRNA-Val [K14237]
  X793_06755: tRNA-Val [K14237]
